One subsystem of Gut microbiome atlas model msp_0711c, a genome-scale metabolic model of Rikenella microfusus (metagenomic species pangenome msp_0711c): 7 reactions.
The model file names no subsystems; reactions are grouped by the subsystem or pathway that their identifiers have in BiGG, VMH, KEGG or MetaCyc, so a group may be only a fragment of its pathway.

1. Malonyl-CoA:pyruvate carboxyltransferase, EC 2.1.3.1
   Pyruvate + Malonyl-CoA <-> Acetyl-CoA + Oxaloacetate  (cytosol)

2. Propane-1,2-diol hydro-lyase, EC 4.2.1.28
   1,2-Propanediol -> H2O + Propanal  (cytosol)

3. aldose reductase (methylglyoxal), EC 1.1.1.-
   NADPH + H+ + 2-Oxopropanal -> NADP + Acetol  (cytosol)

4. Acetyl-CoA:formate C-acetyltransferase, EC 2.3.1.54
   CoA + 2-Oxobutyrate -> Formate + Propionyl-CoA  (cytosol)

5. acetyl-CoA:phosphate acetyltransferase, EC 2.3.1.8
   Phosphate + H+ + Propionyl-CoA <-> CoA + Propionyl phosphate  (cytosol)

6. ATP:acetate phosphotransferase, EC 2.7.2.1, 2.7.2.15
   ADP + Propionyl phosphate -> ATP + H+ + Propionate  (cytosol)

7. Propanoyl-CoA:(acceptor) 2,3-oxidoreductase, EC 1.3.99.3
   Propionyl-CoA + Electron-transferring flavoprotein <-> Acrylyl-CoA + Reduced electron-transferring flavoprotein  (cytosol)

Subsystem: Propanoate metabolism